Amino sugar and nucleotide sugar metabolism in Alteromonas macleodii ATCC 27126
Subsystem of Path2Models BMID000000142346, a genome-scale metabolic model of Alteromonas macleodii ATCC 27126. It holds 36 reactions and 31 genes.
The model assigns no subsystems; reactions are grouped by the KEGG pathway of their KEGG reaction, so a group may be only a fragment of its pathway. Arrows are two-way because the pipeline did not curate directions.

1. GDP-L-fucose:NADP+ 4-oxidoreductase (3,5-epimerizing), EC 1.1.1.271
   H(+) + GDP-4-dehydro-6-deoxy-alpha-D-mannose(2-) + NADPH <-> GDP-beta-L-fucose(2-) + NADP(+)  (intracellular)
   Genes: MASE_16590
   KEGG R05692

2. UDP-N-acetylmuramate:NADP+ oxidoreductase, EC 1.1.1.158
   H(+) + UDP-N-acetyl-3-O-(1-carboxylatovinyl)-alpha-D-glucosamine + NADPH <-> NADP(+) + UDP-N-acetyl-alpha-D-muramate  (intracellular)
   Genes: MASE_16485
   KEGG R03192

3. UDP-N-acetylmuramate:NADP+ oxidoreductase, EC 1.1.1.158
   H(+) + NADH(2-) + UDP-N-acetyl-3-O-(1-carboxylatovinyl)-alpha-D-glucosamine <-> UDP-N-acetyl-alpha-D-muramate + NAD(+)  (intracellular)
   Genes: MASE_16485
   KEGG R03191

4. UDP-glucose:NAD+ 6-oxidoreductase, EC 1.1.1.22
   H2O + UDP-D-glucose(2-) + 2 NAD(+) <-> 3 H(+) + 2 NADH(2-) + UDP-alpha-D-glucuronate(3-)  (intracellular)
   Genes: MASE_16540
   KEGG R00286

5. UDP-glucuronate 4-epimerase, EC 5.1.3.6
   UDP-alpha-D-galacturonate <-> UDP-alpha-D-glucuronate(3-)  (intracellular)
   Genes: MASE_13060
   KEGG R01385

6. GDP-mannose 4,6-hydro-lyase (GDP-4-dehydro-6-deoxy-D-mannose-forming), EC 4.2.1.47
   H2O + GDP-4-dehydro-6-deoxy-alpha-D-mannose(2-) <-> GDP-alpha-D-mannose  (intracellular)
   Genes: MASE_16660
   KEGG R00888

7. GTP:alpha-D-mannose-1-phosphate guanylyltransferase, EC 2.7.7.13
   H(+) + GTP + alpha-D-mannose 1-phosphate(2-) <-> diphosphate(3-) + GDP-alpha-D-mannose  (intracellular)
   Genes: MASE_07330 or MASE_16785
   KEGG R00885

8. GDP:D-mannose-1-phosphate guanylyltransferase, EC 2.7.7.22
   H(+) + GDP-alpha-D-mannose + phosphate <-> H(+) + GDP(2-) + alpha-D-mannose 1-phosphate(2-)  (intracellular)
   Genes: MASE_07330 or MASE_16785
   KEGG R00883

9. UTP:alpha-D-glucose-1-phosphate uridylyltransferase, EC 2.7.7.9
   H(+) + diphosphate(3-) + UDP-D-glucose(2-) <-> H(+) + UTP (3-) + alpha-D-glucose 1-phosphate(2-)  (intracellular)
   Genes: MASE_04340
   KEGG R00289

10. alpha-D-Glucose 1-phosphate 1,6-phosphomutase, EC 5.4.2.10, 5.4.2.2, 5.4.2.5, 5.4.2.6, 5.4.2.8
   alpha-D-glucose 6-phosphate(2-) <-> alpha-D-glucose 1-phosphate(2-)  (intracellular)
   Genes: MASE_06975
   KEGG R00959

11. UDP-glucose:alpha-D-galactose-1-phosphate uridylyltransferase, EC 2.7.7.12
   alpha-D-galactose 1-phosphate(2-) + UDP-D-glucose(2-) <-> alpha-D-glucose 1-phosphate(2-) + UDP-alpha-D-galactose  (intracellular)
   Genes: MASE_00895
   KEGG R00955

12. ATP:alpha-D-glucose-1-phosphate adenylyltransferase, EC 2.7.7.27
   H(+) + ATP + alpha-D-glucose 1-phosphate(2-) <-> diphosphate(3-) + ADP-D-glucose  (intracellular)
   Genes: MASE_07595
   KEGG R00948

13. UTP:N-acetyl-alpha-D-glucosamine-1-phosphate uridylyltransferase, EC 2.7.7.23
   H(+) + diphosphate(3-) + UDP-N-acetyl-alpha-D-glucosamine(2-) <-> H(+) + UTP (3-) + N-acetyl-alpha-D-glucosamine 1-phosphate(2-)  (intracellular)
   Genes: MASE_18550
   KEGG R00416

14. Acetyl-CoA:D-glucosamine-1-phosphate N-acetyltransferase, EC 2.3.1.157
   H(+) + CoA + N-acetyl-alpha-D-glucosamine 1-phosphate(2-) <-> acetyl-CoA(4-) + alpha-D-glucosamine 1-phosphate(1-)  (intracellular)
   Genes: MASE_18550
   KEGG R05332

15. acetyl-CoA:D-glucosamine-6-phosphate N-acetyltransferase, EC 2.3.1.4
   H(+) + CoA + N-acetyl-D-glucosamine 6-phosphate <-> acetyl-CoA(4-) + 2-ammonio-2-deoxy-D-glucopyranose 6-phosphate(1-)  (intracellular)
   Genes: MASE_13850
   KEGG R02058

16. L-glutamine:D-fructose-6-phosphate isomerase (deaminating), EC 2.6.1.16
   L-glutamine zwitterion + beta-D-fructofuranose 6-phosphate(2-) <-> 2-ammonio-2-deoxy-D-glucopyranose 6-phosphate(1-) + L-glutamate  (intracellular)
   Genes: MASE_13855 or MASE_18535 or MASE_09905
   KEGG R00768

17. N-Acetyl-D-glucosamine-6-phosphate amidohydrolase, EC 3.5.1.25
   H2O + N-acetyl-D-glucosamine 6-phosphate <-> acetate + 2-ammonio-2-deoxy-D-glucopyranose 6-phosphate(1-)  (intracellular)
   Genes: MASE_13850
   KEGG R02059

18. D-Glucosamine 1-phosphate 1,6-phosphomutase, EC 5.4.2.10, 5.4.2.2
   alpha-D-glucosamine 1-phosphate(1-) <-> 2-ammonio-2-deoxy-D-glucopyranose 6-phosphate(1-)  (intracellular)
   Genes: MASE_08690
   KEGG R02060

19. D-glucosamine-6-phosphate aminohydrolase (ketol isomerizing), EC 3.5.99.6
   H2O + 2-ammonio-2-deoxy-D-glucopyranose 6-phosphate(1-) <-> NH4(+) + beta-D-fructofuranose 6-phosphate(2-)  (intracellular)
   Genes: MASE_09905 or MASE_13855 or MASE_18535
   KEGG R00765

20. ATP:D-fructose 6-phosphotransferase, EC 2.7.1.1, 2.7.1.4
   H(+) + ADP + beta-D-fructofuranose 6-phosphate(2-) <-> beta-D-fructofuranose + ATP  (intracellular)
   Genes: MASE_17705
   KEGG R00760, R00867

21. UTP:alpha-D-galactose-1-phosphate uridylyltransferase, EC 2.7.7.10
   H(+) + diphosphate(3-) + UDP-alpha-D-galactose <-> H(+) + UTP (3-) + alpha-D-galactose 1-phosphate(2-)  (intracellular)
   Genes: MASE_00895
   KEGG R00502

22. ATP:D-galactose 1-phosphotransferase, EC 2.7.1.6
   H(+) + alpha-D-galactose 1-phosphate(2-) + ADP <-> ATP + D-galactopyranose  (intracellular)
   Genes: MASE_00900
   KEGG R01092

23. CTP:N-acetylneuraminate cytidylyltransferase, EC 2.7.7.43
   H(+) + diphosphate(3-) + CMP-N-acetyl-beta-neuraminate <-> N-acetylneuraminate + CTP(3-)  (intracellular)
   Genes: MASE_04805
   KEGG R01117

24. N-Acetylneuraminate 9-phosphate phosphohydrolase, EC 3.1.3.29
   H2O + N-acetylneuraminate-9-phosphate <-> N-acetylneuraminate + phosphate  (intracellular)
   Genes: MASE_16675
   KEGG R01805

25. phosphoenolpyruvate:N-acetyl-D-mannosamine C-(1-carboxyvinyl)transferase (phosphate-hydrolysing, 2-carboxy-2-oxoethyl-forming), EC 2.5.1.56, 4.1.3.19
   H2O + N-acetyl-alpha-D-mannosamine + phosphoenolpyruvate <-> N-acetylneuraminate + phosphate  (intracellular)
   Genes: MASE_04795
   KEGG R01804

26. CTP:N-glycoloylneuraminate cytidylyltransferase, EC 2.7.7.43
   H(+) + diphosphate(3-) + CMP-N-glycoloyl-beta-neuraminate(2-) <-> N-glycoloylneuraminate + CTP(3-)  (intracellular)
   Genes: MASE_04805
   KEGG R04215

27. UDP-glucose 4-epimerase, EC 5.1.3.2
   UDP-D-glucose(2-) <-> UDP-alpha-D-galactose  (intracellular)
   Genes: MASE_04285
   KEGG R00291

28. UDP-N-acetyl-D-glucosamine 2-epimerase, EC 3.2.1.-, 3.2.1.183, 5.1.3.14
   H2O + UDP-N-acetyl-alpha-D-glucosamine(2-) <-> H(+) + UDP + N-acetyl-alpha-D-mannosamine  (intracellular)
   Genes: MASE_13135
   KEGG R00414

29. UDP-N-acetyl-D-glucosamine 2-epimerase, EC 5.1.3.14
   UDP-N-acetyl-alpha-D-glucosamine(2-) <-> UDP-N-acetyl-alpha-D-mannosamine  (intracellular)
   Genes: MASE_13135
   KEGG R00420

30. Phosphoenolpyruvate:UDP-N-acetyl-D-glucosamine 1-carboxyvinyl-transferase, EC 2.5.1.7
   UDP-N-acetyl-alpha-D-glucosamine(2-) + phosphoenolpyruvate <-> UDP-N-acetyl-3-O-(1-carboxylatovinyl)-alpha-D-glucosamine + phosphate  (intracellular)
   Genes: MASE_03430
   KEGG R00660

31. N-acetylmuramate 6-phosphate hydro-lyase (N-acetyl-D-glucosamine 6-phosphate forming), EC 4.2.1.126
   (R)-lactate + N-acetyl-D-glucosamine 6-phosphate <-> N-acetyl-beta-muramate 6-phosphate + H2O  (intracellular)
   Genes: MASE_02170
   KEGG R08555

32. chitobiose N-acetylglucosaminohydrolase, EC 3.2.1.52
   N,N'-diacetylchitobiose + H2O <-> 2 N-acetyl-D-glucosamine  (intracellular)
   Genes: MASE_02155 or MASE_07500 or MASE_13865
   KEGG R00022, R06141

33. UDP-N-acetylglucosamine hydro-lyase (inverting; UDP-2-acetamido-2,6-dideoxy-beta-L-arabino-hexos-4-ulose-forming), EC 4.2.1.115
   UDP-N-acetyl-alpha-D-glucosamine(2-) <-> UDP-2-acetamido-2,6-dideoxy-beta-L-arabino-hex-4-ulose + H2O  (intracellular)
   Genes: MASE_04775
   KEGG R09697

34. phosphoenolpyruvate:N-acetyl-D-mannosamine-6-phosphate C-(1-carboxyvinyl)transferase (phosphate-hydrolysing, 2-carboxy-2-oxoethyl-forming), EC 2.5.1.56, 2.5.1.57
   N-acetyl-D-mannosamine-6-phosphate + H2O + phosphoenolpyruvate <-> N-acetylneuraminate-9-phosphate + phosphate  (intracellular)
   Genes: MASE_04795
   KEGG R04435

35. ATP:alpha-D-glucose 6-phosphotransferase, EC 2.7.1.1, 2.7.1.2
   H(+) + alpha-D-glucose 6-phosphate(2-) + ADP <-> ATP + alpha-D-glucose  (intracellular)
   Genes: MASE_11175
   KEGG R01786

36. Polyphosphate:D-glucose 6-phosphotransferase, EC 2.7.1.63
   an oligophosphate + alpha-D-glucose <-> an oligophosphate + alpha-D-glucose 6-phosphate(2-)  (intracellular)
   Genes: MASE_11175
   KEGG R02189